Ubiquinone and other terpenoid-quinone biosynthesis in Centipeda flueggei ATCC 43531
Subsystem of 638302.3 (emmamglass/ProbioticsAndWomensHealth), a genome-scale metabolic model of Centipeda flueggei ATCC 43531. It holds 17 reactions and 19 genes.
The model file names no subsystems; reactions are grouped by the subsystem or pathway that their identifiers have in BiGG, VMH, KEGG or MetaCyc, so a group may be only a fragment of its pathway.
Gene identifiers with a prefix, such as selo:AXE86_01630, appear to be sequence matches in KEGG and can belong to other species.

reaction | equation | compartment | EC | gene rule | PMID
Tyrosine Transaminase | L-Tyrosine + 2-Oxoglutarate <-> p-hydroxyphenylpyruvate + L-Glutamate | cytosol | 2.6.1.1, 2.6.1.5, 2.6.1.57 | selo:AXE86_01630 or selo:AXE86_11240 or sele:ADJ74_09385 or mdv:C5Q96_00430 | -
R08588 | Dehypoxanthine futalosine -> Cyclic de-hypoxanthine futalosine + 2 H+ | cytosol | 1.21.-.- | tmai:FVE67_02820 or dru:Desru_1563 or selo:AXE86_04790 or ank:AnaeK_0399 | -
4-hydroxy-3-polyprenylbenzoate carboxy-lyase | 2-Polyprenylphenol + CO2 <-> 4-Hydroxy-3-polyprenylbenzoate + H+ | cytosol | 4.1.1.- | sele:ADJ74_02560 or selo:AXE86_03640 | -
Polyisopentenylpyrolinate:4-hydroxybenzoate nonaprenyltransferase | Polyprenyl diphosphate + 4-Hydroxybenzoate <-> PPi + H+ + 4-Hydroxy-3-polyprenylbenzoate | cytosol | 2.5.1.-, 2.5.1.39 | sele:ADJ74_02555 | -
4-Hydroxybenzoyl-CoA hydrolase | 4-Hydroxybenzoyl-CoA + H2O -> 4-Hydroxybenzoate + CoA + H+ | cytosol | 3.1.2.23 | pbb:AKN87_06390 | -
All-Trans-Octaprenyl-Diphosphate:4-Hydroxybenzoate 3-Octaprenyltransferase | Farnesylfarnesylgeraniol + 4-Hydroxybenzoate -> 3-Octaprenyl-4-hydroxybenzoate + PPi + H+ | cytosol | 2.5.1.-, 2.5.1.39 | sele:ADJ74_02555 | -
R05614 | 2-Octaprenyl-3-methyl-5-hydroxy-6-methoxy-1,4-benzoquinone + S-Adenosyl-L-methionine <-> Ubiquinone-8 + S-Adenosyl-homocysteine + 3 H+ | cytosol | 2.1.1.64 | balt:CFN77_18350 or wfu:AXE80_12400 | -
S-Adenosyl-L-Methionine:3-(All-Trans-Octaprenyl)Benzene-1,2-Diol 2-O-Methyltransferase | 2-Octaprenyl-6-hydroxyphenol + S-Adenosyl-L-methionine <-> 2-Octaprenyl-6-methoxyphenol + S-Adenosyl-homocysteine + H+ | cytosol | 2.1.1.222 | balt:CFN77_18350 or wfu:AXE80_12400 | -
S-Adenosyl-L-Methionine:3-Polyprenylcatechol 1-O-Methyltransferase; | 3-Polyprenylcatechol + S-Adenosyl-L-methionine <-> 2-Polyprenyl-6-methoxyphenol + S-Adenosyl-homocysteine + H+ | cytosol | 2.1.1.-, 2.1.1.222 | balt:CFN77_18350 or wfu:AXE80_12400 | -
R08781 | 2-Polyprenyl-3-methyl-5-hydroxy-6-methoxy-1,4-benzoquinone + S-Adenosyl-L-methionine <-> S-Adenosyl-homocysteine + Q | cytosol | 2.1.1.114, 2.1.1.64 | balt:CFN77_18350 or wfu:AXE80_12400 | -
R08774 | 2-Polyprenyl-6-methoxy-1,4-benzoquinone + S-Adenosyl-L-methionine <-> 2-Polyprenyl-3-methyl-6-methoxy-1,4-benzoquinone + S-Adenosyl-homocysteine + H+ | cytosol | 2.1.1.201 | lre:Lreu_1080 or ave:Arcve_0461 or lpg:BB562_02100 | -
S-Adenosyl-L-Methione:Demethylmenaquinone Methyltransferase | 2dmmq7 + S-Adenosyl-L-methionine <-> mql7 + S-Adenosyl-homocysteine + H+ | cytosol | 2.1.1.163 | lre:Lreu_1080 or ave:Arcve_0461 or lpg:BB562_02100 | -
S-adenosyl-L-methione:demethylmenaquinol methyltransferase | Demethylmenaquinol + S-Adenosyl-L-methionine <-> Menaquinol + S-Adenosyl-homocysteine + H+ | cytosol | 2.1.1.163 | lre:Lreu_1080 or ave:Arcve_0461 or lpg:BB562_02100 | -
Nadh:Menaquinone Oxidoreductase | NADH + H+ + mql7 <-> NAD + Menaquinol | cytosol | 1.6.5.2 | mtp:Mthe_1261 | -
rxn03397_c | 2-Octaprenyl-6-methoxy-1,4-benzoquinone + S-Adenosyl-L-methionine -> 2-Octaprenyl-3-methyl-6-methoxy-1,4-benzoquinone + S-Adenosyl-homocysteine + H+ | cytosol | 2.1.1.201 | lre:Lreu_1080 or ave:Arcve_0461 or lpg:BB562_02100 | -
rxn04674 | Demethylphylloquinone + S-Adenosyl-L-methionine -> Vitamin K1 + S-Adenosyl-homocysteine + H+ | cytosol | 2.1.1.163 | lre:Lreu_1080 or ave:Arcve_0461 or lpg:BB562_02100 | -
R07501 | 2-Methyl-6-phytylquinol + S-Adenosyl-L-methionine -> 2,3-Dimethyl-5-phytylquinol + S-Adenosyl-homocysteine + H+ | cytosol | 2.1.1.-, 2.1.1.295 | vap:Vapar_5778 | -